Purine metabolism in Phaeobacter gallaeciensis (strain 2.10)
Subsystem of Path2Models BMID000000142247, a genome-scale metabolic model of Phaeobacter gallaeciensis (strain 2.10). It holds 88 reactions and 65 genes.
The model assigns no subsystems; reactions are grouped by the KEGG pathway of their KEGG reaction, so a group may be only a fragment of its pathway. Arrows are two-way because the pipeline did not curate directions.

- pyruvate + ATP ⇌ H(+) + ADP + phosphoenolpyruvate in the intracellular. ATP:pyruvate 2-O-phosphotransferase (EC 2.7.1.40), encoded by PGA2_c06480 or PGA2_c18460.
- H(+) + pyruvate + GTP ⇌ H(+) + GDP(2-) + phosphoenolpyruvate in the intracellular. GTP:pyruvate 2-O-phosphotransferase (EC 2.7.1.40), encoded by PGA2_c06480 or PGA2_c18460.
- thioredoxin + GDP(2-) ⇌ thioredoxin disulfide + H2O + dGDP in the intracellular. 2'-Deoxyguanosine 5'-diphosphate:oxidized-thioredoxin 2'-oxidoreductase (EC 1.17.4.1), encoded by PGA2_c06450 or PGA2_c16580.
- dGDP + ADP ⇌ ATP + dGMP(2-) in the intracellular. ATP:dGMP phosphotransferase (EC 2.7.4.12, 2.7.4.8), encoded by PGA2_c15690.
- H2O + dGMP(2-) ⇌ 2'-deoxyguanosine + phosphate in the intracellular. 2'-Deoxyguanosine 5'-monophosphate phosphohydrolase (EC 3.1.3.2, 3.1.3.31, 3.1.3.5, 3.1.3.6, 3.6.1.11), encoded by PGA2_c10620 or PGA2_c12160.
- guanine + 2-deoxy-alpha-D-ribose 1-phosphate(2-) ⇌ 2'-deoxyguanosine + phosphate in the intracellular. Deoxyguanosine:orthophosphate ribosyltransferase (EC 2.4.2.1, 2.4.2.4), encoded by PGA2_c03370.
- H2O + dGTP(3-) ⇌ H(+) + triphosphate(4-) + 2'-deoxyguanosine in the intracellular. dGTP triphosphohydrolase (EC 3.1.5.1), encoded by PGA2_c10960.
- H(+) + dGMP(2-) + ADP ⇌ ATP + 2'-deoxyguanosine in the intracellular. ATP:deoxyguanosine 5'-phosphotransferase (EC 2.7.1.113, 2.7.1.74), encoded by PGA2_c10620 or PGA2_c12160.
- H2O + dGTP(3-) ⇌ H(+) + diphosphate(3-) + dGMP(2-) in the intracellular. 2'-Deoxyguanosine 5'-triphosphate diphosphohydrolase (EC 3.5.4.25, 3.6.1.-, 3.6.1.19, 3.6.1.23, 3.6.1.55, 3.6.1.56), encoded by PGA2_c33250.
- H2O + L-glutamine zwitterion + 5-phosphoribosyl diphosphate ⇌ diphosphate(3-) + 5-phosphonato-D-ribosylaminium(1-) + L-glutamate in the intracellular. 5-phosphoribosylamine:diphosphate phospho-alpha-D-ribosyltransferase (glutamate-amidating) (EC 2.4.2.14), encoded by PGA2_c10660.
- H2O + 5'-xanthylate(2-) + ATP + L-glutamine zwitterion ⇌ 2 H(+) + diphosphate(3-) + GMP(3-) + AMP + L-glutamate in the intracellular. Xanthosine-5'-phosphate:L-glutamine amido-ligase (AMP-forming) (EC 6.3.4.1, 6.3.5.2), encoded by PGA2_c14530.
- H2O + ATP + L-glutamine zwitterion + N(2)-formyl-N(1)-(5-phospho-D-ribosyl)glycinamide(2-) ⇌ H(+) + 2-(Formamido)-N1-(5-prime-phosphoribosyl)acetamidine + ADP + L-glutamate + phosphate in the intracellular. 5'-Phosphoribosylformylglycinamide:L-glutamine amido-ligase (ADP-forming) (EC 6.3.5.3), encoded by PGA2_c13350 or PGA2_c13360 or PGA2_c16940.
- H(+) + ATP + 2-(Formamido)-N1-(5-prime-phosphoribosyl)acetamidine ⇌ H(+) + 5-amino-1-(5-phosphonato-D-ribosyl)imidazol-3-ium + ADP + phosphate in the intracellular. 2-(Formamido)-N1-(5-phosphoribosyl)acetamidine cyclo-ligase (ADP-forming) (EC 6.3.3.1), encoded by PGA2_c13210.
- 2 H(+) + 5-carboxylatoamino-1-(5-O-phosphonato-D-ribosyl)imidazole(3-) + ADP + phosphate ⇌ ATP + 5-amino-1-(5-phosphonato-D-ribosyl)imidazol-3-ium + bicarbonate in the intracellular. 5-amino-1-(5-phospho-D-ribosyl)imidazole:carbon-dioxide ligase (ADP-forming) (EC 6.3.4.18), encoded by PGA2_c22870.
- 2 H(+) + diphosphate(3-) + GMP(3-) + AMP ⇌ NH4(+) + 5'-xanthylate(2-) + ATP in the intracellular. Xanthosine-5'-phosphate:ammonia ligase (AMP-forming) (EC 6.3.4.1, 6.3.5.2), encoded by PGA2_c14530.
- H2O + (S)-2-ureidoglycine ⇌ NH4(+) + (-)-ureidoglycolate in the intracellular. Ureidoglycine aminohydrolase (EC 3.5.3.-, 3.5.3.9), encoded by PGA2_c05090.
- H(+) + adenine + H2O ⇌ NH4(+) + hypoxanthine in the intracellular. Adenine aminohydrolase (EC 3.5.4.2), encoded by PGA2_c32450.
- hypoxanthine + 2-deoxy-alpha-D-ribose 1-phosphate(2-) ⇌ phosphate + 2'-deoxyinosine in the intracellular. Deoxyinosine:orthophosphate ribosyltransferase (EC 2.4.2.1, 2.4.2.4), encoded by PGA2_c03370.
- hypoxanthine + 5-phosphoribosyl diphosphate ⇌ diphosphate(3-) + IMP(2-) in the intracellular. IMP:diphosphate phospho-D-ribosyltransferase (EC 2.4.2.8), encoded by PGA2_c14600.
- H(+) + IMP(2-) + L-aspartate(1-) + GTP ⇌ 2 H(+) + GDP(2-) + N(6)-(1,2-dicarboxylatoethyl)-AMP(4-) + phosphate in the intracellular. IMP:L-aspartate ligase (GDP-forming) (EC 6.3.4.4), encoded by PGA2_c21780.
- AMP + fumarate(2-) ⇌ N(6)-(1,2-dicarboxylatoethyl)-AMP(4-) in the intracellular. N6-(1,2-dicarboxyethyl)AMP AMP-lyase (fumarate-forming) (EC 4.3.2.2), encoded by PGA2_c17870.
- H(+) + GMP(3-) + ATP ⇌ GDP(2-) + ADP in the intracellular. ATP:GMP phosphotransferase (EC 2.7.4.8), encoded by PGA2_c15690.
- A 3'-phosphopolynucleotide + phosphate ⇌ GDP(2-) + A 3'-phosphopolynucleotide in the intracellular. polyribonucleotide:phosphate guanylyltransferase (EC 2.7.7.8), encoded by PGA2_c31250.
- A 3'-phosphopolynucleotide + phosphate ⇌ A 3'-phosphopolynucleotide + ADP in the intracellular. polyribonucleotide:phosphate adenylyltransferase (EC 2.7.7.8), encoded by PGA2_c31250.
- ATP + A 3'-phosphopolynucleotide ⇌ diphosphate(3-) + A 3'-phosphopolynucleotide in the intracellular. ATP:polynucleotide adenylyltransferase (EC 2.7.7.19, 2.7.7.48, 2.7.7.6), encoded by PGA2_c28980 or PGA2_c29460 or PGA2_c29470 or PGA2_c29890.
- A 3'-phosphopolynucleotide + GTP ⇌ diphosphate(3-) + A 3'-phosphopolynucleotide in the intracellular. GTP:RNA guanylyltransferase (DNA-directed) (EC 2.7.7.48, 2.7.7.6), encoded by PGA2_c28980 or PGA2_c29460 or PGA2_c29470 or PGA2_c29890.
- diphosphate(3-) + DNA ⇌ dATP + DNA in the intracellular. Deoxyadenosine 5'-triphosphate:DNA deoxynucleotidyltransferase (DNA-directed) (EC 2.7.7.7), encoded by PGA2_c00020 or PGA2_c00910 or PGA2_c07780 or PGA2_c18500 or PGA2_c26090 or PGA2_c28170 or PGA2_c31680 or PGA2_c33370.
- ATP + dADP ⇌ dATP + ADP in the intracellular. ATP:dADP phosphotransferase (EC 2.7.4.6), encoded by PGA2_c18460 or PGA2_c06480.
- pyruvate + dATP ⇌ H(+) + dADP + phosphoenolpyruvate in the intracellular. dATP:pyruvate 2-O-phosphotransferase (EC 2.7.1.40), encoded by PGA2_c06480 or PGA2_c18460.
- thioredoxin + ADP ⇌ thioredoxin disulfide + H2O + dADP in the intracellular. 2'-Deoxyadenosine 5'-diphosphate:oxidized-thioredoxin 2'-oxidoreductase (EC 1.17.4.1), encoded by PGA2_c06450 or PGA2_c16580.
- dADP + ADP ⇌ ATP + dAMP in the intracellular. ATP:dAMP phosphotransferase (EC 2.7.4.11, 2.7.4.3), encoded by PGA2_c12890 or PGA2_c29010.
- H2O + dAMP ⇌ 2'-deoxyadenosine + phosphate in the intracellular. 2'-Deoxyadenosine 5'-monophosphate phosphohydrolase (EC 3.1.3.5), encoded by PGA2_c10620 or PGA2_c12160.
- adenine + 2-deoxy-alpha-D-ribose 1-phosphate(2-) ⇌ 2'-deoxyadenosine + phosphate in the intracellular. Deoxyadenosine:orthophosphate ribosyltransferase (EC 2.4.2.1, 2.4.2.4), encoded by PGA2_c03370.
- H(+) + dAMP + ADP ⇌ ATP + 2'-deoxyadenosine in the intracellular. ATP:deoxyadenosine 5'-phosphotransferase (EC 2.7.1.74, 2.7.1.76), encoded by PGA2_c10620 or PGA2_c12160.
- pyruvate + dGTP(3-) ⇌ H(+) + dGDP + phosphoenolpyruvate in the intracellular. dGTP:pyruvate 2-O-phosphotransferase (EC 2.7.1.40), encoded by PGA2_c06480 or PGA2_c18460.
- H(+) + ATP + dGDP ⇌ dGTP(3-) + ADP in the intracellular. ATP:dGDP phosphotransferase (EC 2.7.4.6), encoded by PGA2_c18460 or PGA2_c06480.
- diphosphate(3-) + DNA ⇌ dGTP(3-) + DNA in the intracellular. Deoxyguanosine 5'-triphosphate:DNA deoxynucleotidyltransferase (DNA-directed) (EC 2.7.7.7), encoded by PGA2_c00020 or PGA2_c00910 or PGA2_c07780 or PGA2_c18500 or PGA2_c26090 or PGA2_c28170 or PGA2_c31680 or PGA2_c33370.
- adenine + 5-phosphoribosyl diphosphate ⇌ diphosphate(3-) + AMP in the intracellular. AMP:diphosphate phospho-D-ribosyltransferase (EC 2.4.2.7, 2.4.2.8), encoded by PGA2_c05930.
- 9H-xanthine + 5-phosphoribosyl diphosphate ⇌ diphosphate(3-) + 5'-xanthylate(2-) in the intracellular. XMP:pyrophosphate phosphoribosyltransferase (EC 2.4.2.22, 2.4.2.8), encoded by PGA2_c14600 or PGA2_c16650.
- guanine + 5-phosphoribosyl diphosphate ⇌ diphosphate(3-) + GMP(3-) in the intracellular. GMP:diphosphate 5-phospho-alpha-D-ribosyltransferase (EC 2.4.2.22, 2.4.2.7, 2.4.2.8), encoded by PGA2_c14600 or PGA2_c16650 or PGA2_c05930.
- guanosine + phosphate ⇌ GMP(3-) + H2O in the intracellular. Guanosine 5'-monophosphate phosphohydrolase (EC 3.1.3.1, 3.1.3.2, 3.1.3.25, 3.1.3.31, 3.1.3.5, 3.1.3.6, 3.6.1.11), encoded by PGA2_c10620 or PGA2_c12160.
- H2O + GTP ⇌ H(+) + diphosphate(3-) + GMP(3-) in the intracellular. GTP diphosphohydrolase (diphosphate-forming) (EC 3.5.4.25, 3.6.1.19, 3.6.1.55, 3.6.1.8, 3.6.1.9), encoded by PGA2_c18660 or PGA2_c33250.
- H(+) + ATP + sulfate ⇌ diphosphate(3-) + adenosine 5'-phosphosulfate in the intracellular. ATP:sulfate adenylyltransferase (EC 2.7.7.4), encoded by PGA2_c22800.
- H(+) + 3'-phosphoadenosine-5'-phosphosulfate + ADP ⇌ adenosine 5'-phosphosulfate + ATP in the intracellular. ATP:adenylylsulfate 3'-phosphotransferase (EC 2.7.1.25), encoded by PGA2_c32710.
- H2O + ITP(3-) ⇌ H(+) + diphosphate(3-) + IMP(2-) in the intracellular. Inosine 5'-triphosphate pyrophosphohydrolase (EC 3.6.1.-, 3.6.1.19, 3.6.1.8), encoded by PGA2_c18660 or PGA2_c33250.
- inosine + phosphate ⇌ IMP(2-) + H2O in the intracellular. Inosine 5'-monophosphate phosphohydrolase (EC 3.1.3.1, 3.1.3.31, 3.1.3.5), encoded by PGA2_c10620 or PGA2_c12160.
- H(+) + NADH(2-) + 5'-xanthylate(2-) ⇌ IMP(2-) + H2O + NAD(+) in the intracellular. IMP:NAD+ oxidoreductase (EC 1.1.1.205), encoded by PGA2_c15110.
- IMP(2-) + H2O ⇌ 5-formamido-1-(5-phospho-D-ribosyl)imidazole-4-carboxamide(2-) in the intracellular. IMP 1,2-hydrolase (decyclizing) (EC 2.1.2.3, 3.5.4.10), encoded by PGA2_c31120.
- 10-formyltetrahydrofolate(2-) + 5-amino-1-(5-phospho-D-ribosyl)imidazole-4-carboxamide(2-) ⇌ 5-formamido-1-(5-phospho-D-ribosyl)imidazole-4-carboxamide(2-) + (6S)-5,6,7,8-tetrahydrofolate in the intracellular. 10-Formyltetrahydrofolate:5'-phosphoribosyl-5-amino-4-imidazolecarboxamide formyltransferase (EC 2.1.2.3), encoded by PGA2_c31120 or PGA2_c05550 or PGA2_c13220.
- ATP + 5-amino-1-(5-phospho-D-ribosyl)imidazole-4-carboxamide(2-) + formate ⇌ 5-formamido-1-(5-phospho-D-ribosyl)imidazole-4-carboxamide(2-) + ADP + phosphate in the intracellular. 5-formaminoimidazole-4-carboxamide-1-beta-D-ribofuranosyl 5'-monophosphate synthetase (EC 6.3.4.-), encoded by PGA2_c31120.
- H(+) + N(2)-formyl-N(1)-(5-phospho-D-ribosyl)glycinamide(2-) + (6S)-5,6,7,8-tetrahydrofolate ⇌ 10-formyltetrahydrofolate(2-) + N(1)-(5-phospho-D-ribosyl)glycinamide(1-) in the intracellular. 10-Formyltetrahydrofolate:5'-phosphoribosylglycinamide formyltransferase (EC 2.1.2.2), encoded by PGA2_c13220 or PGA2_c05550 or PGA2_c31120.
- H(+) + N(1)-(5-phospho-D-ribosyl)glycinamide(1-) + ADP + phosphate ⇌ glycine + ATP + 5-phosphonato-D-ribosylaminium(1-) in the intracellular. 5-Phospho-D-ribosylamine:glycine ligase (ADP-forming) (EC 6.3.4.13), encoded by PGA2_c21570.
- hypoxanthine + D-ribose 5-phosphate ⇌ IMP(2-) + H2O in the intracellular. 5'-Inosinate phosphoribohydrolase (EC 3.2.2.12), encoded by PGA2_c14600.
- H2O + hypoxanthine + NAD(+) ⇌ H(+) + NADH(2-) + 9H-xanthine in the intracellular. hypoxanthine:NAD+ oxidoreductase (EC 1.1.1.204, 1.17.1.4), encoded by PGA2_c26100 or PGA2_c26110.
- H(+) + NADH(2-) + 7,9-dihydro-1H-purine-2,6,8(3H)-trione ⇌ 9H-xanthine + H2O + NAD(+) in the intracellular. xanthine:NAD+ oxidoreductase (EC 1.1.1.204, 1.17.1.4), encoded by PGA2_c26100 or PGA2_c26110.
- 9H-xanthine + alpha-D-ribose 1-phosphate(2-) ⇌ xanthosine + phosphate in the intracellular. Xanthosine:orthophosphate ribosyltransferase (EC 2.4.2.-, 2.4.2.1), encoded by PGA2_c03370.
- H2O + 5'-xanthylate(2-) ⇌ xanthosine + phosphate in the intracellular. Xanthosine 5'-phosphate phosphohydrolase (EC 3.1.3.5), encoded by PGA2_c10620 or PGA2_c12160.
- H2O + hypoxanthine + dioxygen ⇌ 9H-xanthine + hydrogen peroxide in the intracellular. Hypoxanthine:oxygen oxidoreductase (EC 1.17.1.4, 1.17.3.2, 1.2.3.11), encoded by PGA2_c26100 or PGA2_c26110.
- hydrogen peroxide + 7,9-dihydro-1H-purine-2,6,8(3H)-trione ⇌ 9H-xanthine + H2O + dioxygen in the intracellular. Xanthine:oxygen oxidoreductase (EC 1.17.3.2), encoded by PGA2_c26100 or PGA2_c26110.
- H(+) + diphosphate(3-) + 5'-xanthylate(2-) ⇌ XTP(3-) + H2O in the intracellular. XTP pyrophosphohydrolase (EC 3.6.1.-, 3.6.1.19), encoded by PGA2_c33250.
- H2O + ATP ⇌ H(+) + diphosphate(3-) + AMP in the intracellular. ATP diphosphohydrolase (diphosphate-forming) (EC 3.6.1.8, 6.5.1.1, 6.5.1.3), encoded by PGA2_c18660.
- dITP + H2O ⇌ H(+) + diphosphate(3-) + dIMP in the intracellular. 2'-Deoxyinosine-5'-triphosphate pyrophosphohydrolase (EC 3.6.1.-, 3.6.1.19), encoded by PGA2_c33250.
- 5-phosphoribosyl diphosphate + 5-amino-4-imidazolecarboxyamide ⇌ diphosphate(3-) + 5-amino-1-(5-phospho-D-ribosyl)imidazole-4-carboxamide(2-) in the intracellular. 1-(5'-Phosphoribosyl)-5-amino-4-imidazolecarboxamide:pyrophosphate phosphoribosyltransferase (EC 2.4.2.7), encoded by PGA2_c05930.
- (2S)-2-[5-amino-1-(5-O-phosphonato-beta-D-ribosyl)imidazole-4-carboxamido]succinate ⇌ 5-amino-1-(5-phospho-D-ribosyl)imidazole-4-carboxamide(2-) + fumarate(2-) in the intracellular. 1-(5'-Phosphoribosyl)-5-amino-4-(N-succinocarboxamide)-imidazole AMP-lyase (EC 4.3.2.2), encoded by PGA2_c17870.
- H(+) + GTP + ADP ⇌ ATP + GDP(2-) in the intracellular. ATP:GDP phosphotransferase (EC 2.7.4.6, 2.7.4.8), encoded by PGA2_c18460 or PGA2_c06480.
- hypoxanthine + alpha-D-ribose 1-phosphate(2-) ⇌ inosine + phosphate in the intracellular. inosine:phosphate alpha-D-ribosyltransferase (EC 2.4.2.1, 2.4.2.15, 2.4.2.44), encoded by PGA2_c03370.
- 2 H(+) + urea + H2O ⇌ CO(2) + 2 NH4(+) in the intracellular. Urea amidohydrolase (EC 3.5.1.5), encoded by PGA2_c31980 or PGA2_c31990 or PGA2_c32000.
- 2 H(+) + H2O + (-)-ureidoglycolate ⇌ CO(2) + 2 NH4(+) + glyoxylate in the intracellular. (S)-ureidoglycolate amidohydrolase (decarboxylating) (EC 3.5.3.19), encoded by PGA2_c05050.
- H(+) + AMP + 5-phosphoribosyl diphosphate ⇌ ATP + D-ribose 5-phosphate in the intracellular. ATP:D-ribose-5-phosphate diphosphotransferase (EC 2.7.6.1), encoded by PGA2_c23050.
- alpha-D-ribose 1-phosphate(2-) ⇌ D-ribose 5-phosphate in the intracellular. D-Ribose 1,5-phosphomutase (EC 5.4.2.2, 5.4.2.7), encoded by PGA2_c11950 or PGA2_c22370.
- adenine + D-ribose 5-phosphate ⇌ AMP + H2O in the intracellular. AMP phosphoribohydrolase (EC 3.2.2.4), encoded by PGA2_c32460.
- H(+) + (2S)-2-[5-amino-1-(5-O-phosphonato-beta-D-ribosyl)imidazole-4-carboxamido]succinate + ADP + phosphate ⇌ ATP + L-aspartate(1-) + 5-amino-1-(5-phosphonato-D-ribosyl)imidazole-4-carboxylate in the intracellular. 1-(5-Phosphoribosyl)-5-amino-4-carboxyimidazole:L-aspartate ligase (ADP-forming) (EC 6.3.2.6), encoded by PGA2_c13340.
- 5-amino-1-(5-phosphonato-D-ribosyl)imidazole-4-carboxylate ⇌ 5-carboxylatoamino-1-(5-O-phosphonato-D-ribosyl)imidazole(3-) in the intracellular. 5-carboxyamino-1-(5-phospho-D-ribosyl)imidazole carboxymutase (EC 5.4.99.18), encoded by PGA2_c22860.
- ATP + ADP ⇌ ATP + ADP in the intracellular. ATP:ADP phosphatransferase (EC 2.4.2.12, 2.7.4.6, 3.6.4.10), encoded by PGA2_c18460 or PGA2_c06480.
- AMP + ATP ⇌ 2 ADP in the intracellular. ATP:AMP phosphotransferase (EC 2.7.4.3), encoded by PGA2_c12890 or PGA2_c29010.
- H(+) + ATP + IDP ⇌ ITP(3-) + ADP in the intracellular. ATP:IDP phosphotransferase (EC 2.7.4.6), encoded by PGA2_c18460.
- H(+) + 5-hydroxy-2-oxo-4-ureido-2,5-dihydro-1H-imidazole-5-carboxylate ⇌ 5-hydroxyisouric acid + H2O in the intracellular. 5-hydroxyisourate amidohydrolase (EC 3.5.2.17), encoded by PGA2_c05030.
- 2 H(+) + guanosine 3',5'-bis(diphosphate) + phosphate ⇌ H(+) + guanosine 3'-diphosphate 5'-triphosphate + H2O in the intracellular. guanosine 3'-diphosphate 5'-triphosphate 5'-phosphohydrolase (EC 3.6.1.11, 3.6.1.40), encoded by PGA2_c15910 or PGA2_c20400.
- H(+) + AMP + guanosine 3'-diphosphate 5'-triphosphate ⇌ ATP + GTP in the intracellular. ATP:GTP 3'-diphosphotransferase (EC 2.7.6.5), encoded by PGA2_c29880.
- H2O + 2',3'-cyclic GMP ⇌ H(+) + 3'-GMP in the intracellular. 2',3'-Cyclic GMP 3'-nucleotidohydrolase (EC 3.1.4.16), encoded by PGA2_c17730 or PGA2_c28140.
- H2O + 2',3'-cyclic AMP ⇌ H(+) + 3'-AMP in the intracellular. 2',3'-Cyclic AMP 3'-nucleotidohydrolase (EC 3.1.4.16), encoded by PGA2_c17730 or PGA2_c28140.
- H2O + ATP ⇌ H(+) + ADP + phosphate in the intracellular. ATP phosphohydrolase (EC 3.6.3.6), encoded by PGA2_c18660.
- dIDP + ATP ⇌ dITP + ADP in the intracellular. ATP:dIDP phosphotransferase (EC 2.7.4.6), encoded by PGA2_c18460.
- H(+) + AMP + ADP ⇌ adenosine + ATP in the intracellular. ATP:adenosine 5'-phosphotransferase (EC 2.7.1.20, 2.7.1.74), encoded by PGA2_c10620 or PGA2_c12160.
- adenosine + phosphate ⇌ AMP + H2O in the intracellular. Adenosine 5'-monophosphate phosphohydrolase (EC 3.1.3.1, 3.1.3.2, 3.1.3.31, 3.1.3.5, 3.1.3.6, 3.6.1.11, 3.6.1.5, 3.6.1.9), encoded by PGA2_c10620 or PGA2_c12160.
- adenosine + phosphate ⇌ adenine + alpha-D-ribose 1-phosphate(2-) in the intracellular. Adenosine:phosphate alpha-D-ribosyltransferase (EC 2.4.2.1, 2.4.2.28), encoded by PGA2_c03370.
- H2O + adenosine ⇌ adenine + beta-D-ribose in the intracellular. Adenosine ribohydrolase (EC 3.2.2.1, 3.2.2.7, 3.2.2.8), encoded by PGA2_c03370.
- guanine + alpha-D-ribose 1-phosphate(2-) ⇌ guanosine + phosphate in the intracellular. guanosine:phosphate alpha-D-ribosyltransferase (EC 2.4.2.1, 2.4.2.15), encoded by PGA2_c03370.